Metabolite Repair in an organism that the file does not name
Subsystem of combine_halo_meta100_iML1515_gap_fill_with_core_biomass_without_missing_genes (Halo-GEM), a genome-scale metabolic model of an organism that the file does not name. It holds 4 reactions and 1 gene.

1. NADHX epimerase (NADHXE)
   Adenosine 5'-(3-{5-[(2S)-5-carbamoyl-2-hydroxy-3,4-dihydropyridin-1-yl]-5-deoxy-?-D-ribofuranosyl} dihydrogen diphosphate) <-> (R)-NADHX  (cytosol)
   Genes: g0435

2. NADHX dehydratase (NADHXD)
   ADP + Adenosine 5'-(3-{5-[(2S)-5-carbamoyl-2-hydroxy-3,4-dihydropyridin-1-yl]-5-deoxy-?-D-ribofuranosyl} dihydrogen diphosphate) -> AMP + NADH + H+ + phosphate  (cytosol)
   Genes: g0435

3. NADPHX epimerase (NADPHXE)
   (R)-NADPHX <-> (S)-NADPHX  (cytosol)
   Genes: g0435

4. NADPHX dehydratase (NADPHXD)
   ADP + (S)-NADPHX -> AMP + NADPH + H+ + phosphate  (cytosol)
   Genes: g0435